One subsystem of CP076683 (sDiegoMart/coralme), a genome-scale metabolic model of an organism or community that the file does not name: 5 reactions and 6 genes.
The model file names no subsystems; reactions are grouped by the subsystem or pathway that their identifiers have in BiGG, VMH, KEGG or MetaCyc, so a group may be only a fragment of its pathway.

1. Acetyl-CoA synthetase, EC 6.2.1.1, 6.2.1.16
   ATP + CoA + Acetate → AMP + Diphosphate + Acetyl-CoA  (cytosol)
   Genes: G_PA14_52800 [KQ248_18340] or G_PA14_52800 [KQ248_18340] or G_PA14_31500 [KQ248_14675]

2. Phosphotransacetylase, EC 2.3.1.8
   Phosphate + Acetyl-CoA ⇌ CoA + Acetyl phosphate  (cytosol)
   Genes: G_PA14_53480 [KQ248_21170]

3. Alcohol dehydrogenase  reverse rxn  acetaldehyde   ethanol, EC 1.1.1.1, 1.1.1.71
   H+ + NADH + Acetaldehyde → NAD+ + Ethanol  (cytosol)
   Genes: G_PA14_71630 [KQ248_05760]

4. Oxaloacetate decarboxylase, EC 1.1.1.38, 1.1.1.40, 4.1.1.3
   H+ + Oxaloacetate → Pyruvate + CO2  (cytosol)
   Genes: G_PA14_64440 [KQ248_07900]

5. 2-alpha-Hydroxyethylthiamine diphosphate lipoamide, EC 2.2.1.6, 1.2.4.1
   Lipoamide + Hydroxy ethyl Thiamin diphosphate → 3 H+ + Thiamine diphosphate + S-Acetyldihydrolipoamide  (cytosol)
   Genes: G_PA14_66290 [KQ248_07215]

Genes: G_PA14_52800, G_PA14_31500, G_PA14_71630, G_PA14_64440, G_PA14_53480, G_PA14_66290

Subsystem: Pyruvate metabolism